Fucose and Rhamnose Degradation (SMP0403717)

Organism: Edwardsiella tarda FL6-60
Category: Metabolite Pathway / Metabolic
Propagated by homology from SMP0000846

Description:
In E. coli, L-fucose and L-rhamnose are metabolized through parallel pathways. The pathways converge after their corresponding aldolase reactions yielding the same products: lactaldehye. Proton symporter can facilitate the import of alpha-L-rhamnopyranose, methylpentose and beta-L-rhamnopyranose into cell for further metabolism, which allow E.coli to grow with carbon and energy. For alpha-L-rhamnopyranose, it is isomerized by a l-rhamnose mutarotase resulting in a beta-L-rhamnopyranose which is then isomerized into a keto-L-rhamnulose by a l-rhamnose isomerase. The keto-L-rhamnulose spontaneously changes into a L-rhamnulofuranose which is phosphorylated by a rhamnulokinase resulting in a L-rhamnulose 1-phosphate. This compound reacts with a rhamnulose-1-phosphate aldolase resulting in a dihydroxyacetone phosphate and a lactaldehyde. For beta-L-rhamnopyranose, it is isomerized by a L-fucose mutarotase resulting in a alpha-L-fucopyranose. This compound is then isomerized by an L-fucose isomerase resulting in a L-fuculose which in turn gets phosphorylated into an L-fuculose 1-phosphate through an L-fuculokinase. The compound L-fuculose 1-phosphate reacts with an L-fuculose phosphate aldolase through a dihydroxyacetone phosphate and a lactaldehyde. Two pathways can both be used for degrading L-lactaldehyde, which the aerobic pathway facilitates the conversion from L-lactic acid to pyruvic acid via L-lactate dehydrogenase, and the anaerobic pathway facilitates conversion from lactaldehyde to propane-1,2-diol via lactaldehyde reductase. Under aerobic conditions, L-lactaldehyde is oxidized in two steps to pyruvate, thereby channeling all the carbons from fucose or rhamnose into central metabolic pathways. Under anaerobic conditions, L-lactaldehyde is reduced to L-1,2-propanediol, which is secreted into the environment.